One subsystem of Skeletal Muscle ['T3(81385)'] (ACabbia/tissueModels-distance), a genome-scale metabolic model of an organism or community that the file does not name: 129 reactions.
The model file names no subsystems; reactions are grouped by the subsystem or pathway that their identifiers have in BiGG, VMH, KEGG or MetaCyc, so a group may be only a fragment of its pathway.

Boundary reactions, extracellular space, both ways: gamma-aminobutyric acid; 4-hydroxyphenylacetate; 5-methyltetrahydrofolate(2-); L-arabinitol; acetate; acetoacetate; acetaldehyde; adenosine; 2-oxoglutarate(2-); L-alanine; AMP(2-); L-arabinose; L-argininium(1+); L-asparagine; L-aspartate(1-); (R)-3-hydroxybutyrate; biotinate; butyrate; calcium(2+); choline; cholesterol; citrate(3-); chloride; carbon dioxide; (R)-carnitine; L-cysteine; 2'-deoxyadenosine; 2'-deoxycytidine; glycochenodeoxycholate; 2-deoxy-D-ribose; 2'-deoxyuridine; ethanol; iron(2+); iron(3+); folic acid; formate; D-fructose; D-galactose; D-glucosamine; glycocholate; L-glutamine; L-glutamate(1-); glycine; glycerol; glycogen, structure 2 (glycogenin-1,6-{7[1,4-Glc], 4[1,4-Glc]}); glycogen, structure 4 (glycogenin-1,6-{2[1,4-Glc], [1,4-Glc]}); guanosine; glutathione disulfide(2-); glutathionate(1-); water; hydrogen peroxide; hyaluronic acid; 3-(4-deoxy-beta-D-gluc-4-enosyluronic acid)-N-acetyl-D-glucosamine; palmitate; L-histidine; histaminium; hypoxanthine; L-isoleucine; myo-inositol; inosine; potassium(1+); (R)-lactate; (S)-lactate; lactose; L-cystine; L-leucine; linoleate; alpha-linolenate; gamma-linolenate; L-lysinium(1+); maltose; alpha-maltotriose; D-mannose; methanol; L-methionine; sodium(1+); nicotinic acid; NADP(3-); nicotinamide; ammonium; dioxygen; stearate; oleate; ornithine; oxalate(2-); L-phenylalanine; ferroheme b; hydrogenphosphate; pantothenic acid; propionate; L-proline; pyridoxaminium(1+); pyridoxal; pyridoxine; pyruvate; D-ribose; riboflavin; L-serine; sulfate; serotonin(1+); starch, structure 1 (1,6-{7[1,4-Glc], 4[1,4-Glc]}); starch, structure 2 (1,6-{2[1,4-Glc], [1,4-Glc]}); succinate(2-); sucrose; taurine; taurocholate; (6S)-5,6,7,8-tetrahydrofolate(2-); thiamine(1+); L-threonine; thymidine; L-tryptophan; myristate; L-tyrosine; uracil; Urea; uridine; L-valine; xylitol; aldehydo-N-acetyl-D-mannosamine; formaldehyde; 1,4-butanediammonium; pyridoxal 5'-phosphate(2-); spermidine(3+); dodecanoate; 3-methyl-2-oxovalerate; 5'-S-methyl-5'-thioadenosine; S-adenosyl-L-homocysteine; sn-glycerol 3-phosphate(2-); fluvastatin.

Subsystem: Exchange/demand reaction